model_modified (SysBioChalmers/EnzymeConstrained_humanModels): Transport reactions (part 8 of 9)
Organism: Homo sapiens
1771 reactions and 315 genes.

1435. Transport of 1-Gamma-Linolenoyl-Cholesterol, Cholesterol-Ester (18:3, Delta 6, 9, 12)
   1-Gamma-Linolenoyl-Cholesterol, Cholesterol-Ester (18:3, Delta 6, 9, 12) [extracellular] <-> 1-Gamma-Linolenoyl-Cholesterol, Cholesterol-Ester (18:3, Delta 6, 9, 12) [cytosol]

1436. Intracellular Transport of 1-Gamma-Linolenoyl-Cholesterol, Cholesterol-Ester (18:3, Delta 6, 9, 12)
   1-Gamma-Linolenoyl-Cholesterol, Cholesterol-Ester (18:3, Delta 6, 9, 12) [cytosol] <-> 1-Gamma-Linolenoyl-Cholesterol, Cholesterol-Ester (18:3, Delta 6, 9, 12) [lysosome]

1437. Transport of 1-Gamma-Linolenoyl-Cholesterol, Cholesterol-Ester (18:2, Delta 9, 12)
   1-Linoleoyl-Cholesterol, Cholesterol-Ester (18:2, Delta 9, 12) [extracellular] <-> 1-Linoleoyl-Cholesterol, Cholesterol-Ester (18:2, Delta 9, 12) [cytosol]

1438. Intracellular Transport of 1-Linoleoyl-Cholesterol, Cholesterol-Ester (18:2, Delta 9, 12)
   1-Linoleoyl-Cholesterol, Cholesterol-Ester (18:2, Delta 9, 12) [cytosol] <-> 1-Linoleoyl-Cholesterol, Cholesterol-Ester (18:2, Delta 9, 12) [lysosome]

1439. Transport of 1-Vaccenoyl-Cholesterol, Cholesterol-Ester (18:1, Delta 11)
   1-Vaccenoyl-Cholesterol, Cholesterol-Ester (18:1, Delta 11) [extracellular] <-> 1-Vaccenoyl-Cholesterol, Cholesterol-Ester (18:1, Delta 11) [cytosol]

1440. Intracellular Transport of 1-Vaccenoyl-Cholesterol, Cholesterol-Ester (18:1, Delta 11)
   1-Vaccenoyl-Cholesterol, Cholesterol-Ester (18:1, Delta 11) [cytosol] <-> 1-Vaccenoyl-Cholesterol, Cholesterol-Ester (18:1, Delta 11) [lysosome]

1441. Transport of 1-Timnodnoyl-Cholesterol, Cholesterol-Ester (20:5, Delta 5, 8, 11, 14, 17)
   1-Timnodnoyl-Cholesterol, Cholesterol-Ester (20:5, Delta 5,8,11,14,17) [extracellular] <-> 1-Timnodnoyl-Cholesterol, Cholesterol-Ester (20:5, Delta 5,8,11,14,17) [cytosol]

1442. Intracellular Transport of 1-Timnodnoyl-Cholesterol, Cholesterol-Ester (20:5, Delta 5, 8, 11, 14, 17)
   1-Timnodnoyl-Cholesterol, Cholesterol-Ester (20:5, Delta 5,8,11,14,17) [cytosol] <-> 1-Timnodnoyl-Cholesterol, Cholesterol-Ester (20:5, Delta 5,8,11,14,17) [lysosome]

1443. Transport of Cholesteryl Arachidonate, Cholesterol-Ester (20:4, Delta 5, 8, 11, 14)
   Cholesteryl Arachidonate, Cholesterol-Ester (20:4, Delta 5,8,11,14) [extracellular] <-> Cholesteryl Arachidonate, Cholesterol-Ester (20:4, Delta 5,8,11,14) [cytosol]

1444. Intracellular Transport of Cholesteryl Arachidonate, Cholesterol-Ester (20:4, Delta 5, 8, 11, 14)
   Cholesteryl Arachidonate, Cholesterol-Ester (20:4, Delta 5,8,11,14) [cytosol] <-> Cholesteryl Arachidonate, Cholesterol-Ester (20:4, Delta 5,8,11,14) [lysosome]

1445. Transport of Cholesteryl Docosahexanoate, Cholesterol-Ester (22:6, Delta 4, 7, 10, 13, 16, 19)
   Cholesteryl Docosahexanoate, Cholesterol-Ester (22:6, Delta 4,7,10,13,16,19) [extracellular] <-> Cholesteryl Docosahexanoate, Cholesterol-Ester (22:6, Delta 4,7,10,13,16,19) [cytosol]

1446. Intracellular Transport of Cholesteryl Docosahexanoate, Cholesterol-Ester (22:6, Delta 4, 7, 10, 13, 16, 19)
   Cholesteryl Docosahexanoate, Cholesterol-Ester (22:6, Delta 4,7,10,13,16,19) [cytosol] <-> Cholesteryl Docosahexanoate, Cholesterol-Ester (22:6, Delta 4,7,10,13,16,19) [lysosome]

1447. Transport of 3Alpha, 7Alpha, 12Alpha-Trihydroxy-5Beta-Cholestanoate, Sodium Symport
   3alpha,7alpha,12alpha-trihydroxy-5beta-cholestanate [cytosol] + Na+ [cytosol] <-> Na+ [extracellular] + 3alpha,7alpha,12alpha-trihydroxy-5beta-cholestanate [extracellular]
   Genes: SLC10A1
   Evidence: PMID 19498215

1448. Transport of Phenylpyruvate via Proton Symport
   H+ [extracellular] + phenylpyruvate [extracellular] <-> H+ [cytosol] + phenylpyruvate [cytosol]
   Genes: SLC16A7 or SLC16A3 or SLC16A1
   Evidence: PMID 4418160

1449. Transport of Phenylpyruvate via Proton Symport, Mitochondrial
   H+ [mitochondria] + phenylpyruvate [mitochondria] <-> H+ [cytosol] + phenylpyruvate [cytosol]
   Genes: MPC1 and MPC2
   Evidence: PMID 22883228, 25748677

1450. 1-Alkyl 2-Acylglycerol 3-Phosphocholine Transport, EC 3.6.3.44, 3.6.3.1
   1-alkyl-2-lysoglycerol-3-phosphocholine [cytosol] + ATP [cytosol] + H2O [cytosol] -> 1-alkyl-2-lysoglycerol-3-phosphocholine [extracellular] + ADP [cytosol] + H+ [cytosol] + Pi [cytosol]
   Genes: ATP8B2 or ABCA1
   Evidence: PMID 9070263, 11355874, 25947375

1451. Transport of 15-Hydroxy- (8Z, 11Z, 13E)-Eicosatrienoate, Active
   ATP [cytosol] + H2O [cytosol] + 15(S)-HETrE [extracellular] -> 15(S)-HETrE [cytosol] + ADP [cytosol] + H+ [cytosol] + Pi [cytosol]
   Genes: SLC27A5 or SLC27A1 or SLC27A2 or SLC27A3 or SLC27A4
   Evidence: PMID 16868315, 17901542, 17495600

1452. Transport of 1-Alkyl 2-Acteylglycerol 3-Phosphocholine, EC 3.6.3.44, 3.6.3.1
   2-acetyl-1-alkyl-sn-glycero-3-phosphocholine [cytosol] + ATP [cytosol] + H2O [cytosol] -> 2-acetyl-1-alkyl-sn-glycero-3-phosphocholine [extracellular] + ADP [cytosol] + H+ [cytosol] + Pi [cytosol]
   Genes: ATP8B2 or ABCA1
   Evidence: PMID 9070263, 11355874, 25947375

1453. Extracellular Transport of Digalactosylceramidesulfate, Active Transport, EC 3.6.3.44
   ATP [cytosol] + digalactosylceramidesulfate [cytosol] + H2O [cytosol] -> ADP [cytosol] + digalactosylceramidesulfate [extracellular] + H+ [cytosol] + Pi [cytosol]
   Genes: ABCB1 or ABCC1

1454. Extracellular Transport of Sphingomyeline, Active Transport, EC 3.6.3.44
   ATP [cytosol] + H2O [cytosol] + SM pool [cytosol] -> ADP [cytosol] + H+ [cytosol] + Pi [cytosol] + SM pool [extracellular]
   Genes: ABCB1 or ABCC1

1455. Transport of Androst-4-Ene-3, 17-Dione, Extracellular
   4-androstene-3,17-dione [cytosol] + ATP [cytosol] + H2O [cytosol] -> ADP [cytosol] + H+ [cytosol] + Pi [cytosol] + 4-androstene-3,17-dione [extracellular]
   Genes: ABCB1
   Evidence: PMID 15290871

1456. Transport of 3Alpha-Hydroxy-5Beta-Androstan-17-One, Extracellular
   ATP [cytosol] + etiocholanolone [cytosol] + H2O [cytosol] -> ADP [cytosol] + etiocholanolone [extracellular] + H+ [cytosol] + Pi [cytosol]
   Genes: ABCB1
   Evidence: PMID 15290871

1457. Transport of 2-Hydroxyestradiol-17Beta, Extracellular
   2-hydroxyestradiol-17beta [cytosol] + ATP [cytosol] + H2O [cytosol] -> ADP [cytosol] + H+ [cytosol] + Pi [cytosol] + 2-hydroxyestradiol-17beta [extracellular]
   Genes: ABCB1
   Evidence: PMID 15290871

1458. Transport of 2-Methoxyestradiol-17Beta, Extracellular
   2-methoxyestradiol-17beta [cytosol] + ATP [cytosol] + H2O [cytosol] -> ADP [cytosol] + H+ [cytosol] + Pi [cytosol] + 2-methoxyestradiol-17beta [extracellular]
   Genes: ABCB1
   Evidence: PMID 15290871

1459. Transport of 5Alpha-Pregnane-3, 20-Dione, Extracellular
   5alpha-pregnane-3,20-dione [cytosol] + ATP [cytosol] + H2O [cytosol] -> ADP [cytosol] + H+ [cytosol] + Pi [cytosol] + 5alpha-pregnane-3,20-dione [extracellular]
   Genes: ABCB1
   Evidence: PMID 15290871

1460. 2-Hydroxyphenylacetate Proton Symport, Cytosol, EC 3.6.3.44
   2-hydroxyphenylacetate [cytosol] + H+ [cytosol] <-> H+ [extracellular] + 2-hydroxyphenylacetate [extracellular]
   Genes: SLC16A1
   Evidence: PMID 15686408

1461. N (8)-Acetylspermidinium Transport, Cytosol
   N8-acetylspermidine [cytosol] <-> N8-acetylspermidine [extracellular]
   Genes: SLC22A1
   Evidence: PMID 23851697

1462. Facilitated Diffusion Through Uniport Oct1 into Extracellular Space, EC 3.6.3.44
   N-methylhistamine [cytosol] <-> N-methylhistamine [extracellular]
   Genes: SLC22A3
   Evidence: PMID 12883891, 16648665

1463. Transport by Monocarboxylate Transporter-2 into Extracellular Space
   H+ [extracellular] + 2-oxobutyrate [extracellular] <-> 2-oxobutyrate [cytosol] + H+ [cytosol]
   Genes: SLC16A7
   Evidence: PMID 9786900

1464. HMR_5348
   2-oxobutyrate [cytosol] + H+ [cytosol] -> 2-oxobutyrate [mitochondria] + H+ [mitochondria]
   Genes: SLC16A6 or SLC16A7 or SLC16A3 or SLC16A1
   Evidence: PMID 12107270, 12739169, 12829793, 17245649, 18375207, 8476015, 8557697, 9786900

1465. HMR_5349
   2-oxobutyrate [mitochondria] + H+ [inner mitochondria] -> 2-oxobutyrate [cytosol] + H+ [mitochondria]
   Genes: SLC16A6 or SLC16A7 or SLC16A3 or SLC16A1
   Evidence: PMID 17603022, 6240978, 7876265

1466. Transport in via Sodium Symport into Extracellular Space
   Na+ [extracellular] + selenomethionine [extracellular] -> Na+ [cytosol] + selenomethionine [cytosol]
   Genes: SLC38A1 or SLC38A2 or SLC22A5 or SLC6A14
   Evidence: PMID 2723818

1467. Transport (ATP-Dependent) into Extracellular Space
   5(S)-HEPE [cytosol] + ATP [cytosol] + H2O [cytosol] -> ADP [cytosol] + H+ [cytosol] + Pi [cytosol] + 5(S)-HEPE [extracellular]
   Genes: ABCC1 or ABCC4
   Evidence: PMID 18353444, 23945567

1468. Transport (ATP-Dependent) into Extracellular Space, EC 3.6.3.44
   5,15-DiHETE [cytosol] + ATP [cytosol] + H2O [cytosol] -> ADP [cytosol] + H+ [cytosol] + Pi [cytosol] + 5,15-DiHETE [extracellular]
   Genes: ABCC1 or ABCC4
   Evidence: PMID 18353444, 23945567

1469. Transport (ATP-Dependent) into Extracellular Space
   15-deoxy-prostaglandin J2 [cytosol] + ATP [cytosol] + H2O [cytosol] -> ADP [cytosol] + H+ [cytosol] + Pi [cytosol] + 15-deoxy-prostaglandin J2 [extracellular]
   Genes: ABCC1 or ABCC4
   Evidence: PMID 12835412, 18353444

1470. Transport (ATP-Dependent) into Extracellular Space, EC 3.6.3.44
   11-dehydro-thromboxane B2 [cytosol] + ATP [cytosol] + H2O [cytosol] -> ADP [cytosol] + H+ [cytosol] + Pi [cytosol] + 11-dehydro-thromboxane B2 [extracellular]
   Genes: ABCC1 or ABCC4
   Evidence: PMID 12835412, 18353444

1471. Transport by Ent1/Ent2 into Extracellular Space
   quinonoid dihydrobiopterin [extracellular] <-> quinonoid dihydrobiopterin [cytosol]
   Genes: SLC29A1
   Evidence: PMID 20956085

1472. Export Mediated by ATP Binding Cassette (ABC) Transporters, EC 3.6.3.44
   ATP [cytosol] + H2O [cytosol] + sphingosine-1-phosphate [cytosol] -> ADP [cytosol] + H+ [cytosol] + Pi [cytosol] + sphingosine-1-phosphate [extracellular]
   Genes: ABCC1 or ABCA1

1473. Tyraminium Transport, Cytosol, EC 3.6.3.44
   tyramine [cytosol] <-> tyramine [extracellular]
   Genes: SLC22A3 or SLC22A1
   Evidence: PMID 16722235

1474. Facilitated Diffusion Through Uniport Octs Transporters into Extracellular Space
   1,3-diaminopropane [cytosol] <-> 1,3-diaminopropane [extracellular]
   Genes: SLC22A3 or SLC22A1
   Evidence: PMID 23458604, 21128598

1475. Uptake via Octn2 Transporter into Extracellular Space
   Na+ [extracellular] + hexadecenoylcarnitine(9) [extracellular] -> hexadecenoylcarnitine(9) [cytosol] + Na+ [cytosol]
   Genes: SLC1A5 or SLC22A5
   Evidence: PMID 9685390, 11306651

1476. Transport As Vitamin D
   calcitriol [extracellular] -> calcitriol [cytosol]
   Genes: SCARB1

1477. Transport of 15(R)-HEPE, Endoplasmatic Reticulum, Active Transport
   15(R)-HEPE [endoplasmic reticulum] + ATP [endoplasmic reticulum] + H2O [endoplasmic reticulum] -> 15(R)-HEPE [cytosol] + ADP [endoplasmic reticulum] + H+ [endoplasmic reticulum] + Pi [endoplasmic reticulum]
   Evidence: PMID 24653705, 9831619, 5555776, 23104810

1478. Transport of 5Alpha-Androstane-3, 17-Dione, Endoplasmatic Reticulum
   5alpha-androstane-3,17-dione [endoplasmic reticulum] + ATP [cytosol] + H2O [cytosol] -> 5alpha-androstane-3,17-dione [cytosol] + ADP [cytosol] + H+ [cytosol] + Pi [cytosol]
   Evidence: PMID 15290871

1479. Transport of 5Alpha-Androstane-3, 17-Dione, Extracellular
   5alpha-androstane-3,17-dione [cytosol] + ATP [cytosol] + H2O [cytosol] -> ADP [cytosol] + H+ [cytosol] + Pi [cytosol] + 5alpha-androstane-3,17-dione [extracellular]
   Genes: ABCB1
   Evidence: PMID 15290871

1480. Assumed Passive Diffusion into Extracellular Space
   aminoacetone [extracellular] <-> aminoacetone [cytosol]

1481. Transport of Cocaine
   cocaine [extracellular] <-> cocaine [cytosol]

1482. Transport of Cocaine, Endoplasmic Reticulum
   cocaine [cytosol] <-> cocaine [endoplasmic reticulum]

1483. Dopamine 4-O-Glucuronide Transport, EC 3.6.3.44
   ATP [cytosol] + H2O [cytosol] + Dopamine-4-O-Glucuronide [cytosol] -> ADP [cytosol] + H+ [cytosol] + Pi [cytosol] + Dopamine-4-O-Glucuronide [extracellular]
   Genes: ABCC1

1484. Dopamine 3-O-Glucuronide Transport, EC 3.6.3.44
   ATP [cytosol] + H2O [cytosol] + Dopamine-3-O-Glucuronide [cytosol] -> ADP [cytosol] + H+ [cytosol] + Pi [cytosol] + Dopamine-3-O-Glucuronide [extracellular]
   Genes: ABCC1
   Evidence: PMID 8640791

1485. Transport of 5-S-Glutathionyl-L-Dopa, EC 3.6.3.44
   5-S-glutathionyl-L-dopa [cytosol] + ATP [cytosol] + H2O [cytosol] -> ADP [cytosol] + H+ [cytosol] + Pi [cytosol] + 5-S-glutathionyl-L-dopa [extracellular]
   Genes: RALBP1 or ABCC1
   Evidence: PMID 9164836

1486. Transport of 5-S-Glutathionyl-Dopamine, EC 3.6.3.44
   5-S-glutathionyl-dopamine [cytosol] + ATP [cytosol] + H2O [cytosol] -> ADP [cytosol] + H+ [cytosol] + Pi [cytosol] + 5-S-glutathionyl-dopamine [extracellular]
   Genes: RALBP1 or ABCC1

1487. Ganglioside Ga1 (Asialo Gm1) Endocytosis
   GA1 [extracellular] -> GA1 [lysosome]

1488. Lactosylceramide Endocytosis
   Galactosyl Glucosyl Ceramide [extracellular] -> Galactosyl Glucosyl Ceramide [Golgi apparatus]

1489. Ganglioside Gd3 Endocytosis
   GD3 [extracellular] -> GD3 [Golgi apparatus]

1490. Ganglioside Gm1 Endocytosis
   Ganglioside Gm1 [extracellular] -> Ganglioside Gm1 [lysosome]

1491. Dihydroceramide Transport, Golgi Apparatus
   dihydroceramide pool [cytosol] -> dihydroceramide pool [Golgi apparatus]

1492. Dihydroceramide Transport, Endoplasmatic Reticulum
   dihydroceramide pool [cytosol] -> dihydroceramide pool [endoplasmic reticulum]

1493. ADP/ATP Transporter, Golgi
   ADP [Golgi apparatus] + ATP [cytosol] -> ADP [cytosol] + ATP [Golgi apparatus]

1494. Transport of Gd1B
   GD1b [cytosol] <-> GD1b [lysosome]

1495. Transport of Gd3, Lysosomal
   GD3 [lysosome] -> GD3 [cytosol]

1496. Htmi
   H+ [inner mitochondria] -> H+ [mitochondria]
   Genes: SLC25A14 or UCP3 or UCP2

1497. HMR_10004
   fatty acid-LD-PE pool [cytosol] -> fatty acid-LD-PE pool [extracellular]

1498. HMR_10021
   heparan sulfate [Golgi apparatus] -> heparan sulfate [cytosol]

1499. HMR_10023
   biomass [cytosol] -> biomass [extracellular]

1500. HMR_4898
   O2 [cytosol] <-> O2 [mitochondria]

1501. HMR_4874
   NH3 [cytosol] <-> NH3 [mitochondria]
   Evidence: PMID 3888072

1502. HMR_5116
   phenylalanine [mitochondria] + H+ [inner mitochondria] -> H+ [mitochondria] + phenylalanine [cytosol]

1503. HMR_4922
   CO2 [cytosol] <-> CO2 [mitochondria]
   Evidence: PMID 3888072, 911815

1504. HMR 3106
   acetyl-CoA [cytosol] <-> acetyl-CoA [peroxisome]

1505. HMR_4900
   O2 [cytosol] <-> O2 [peroxisome]

1506. HMR_4969
   nicotinamide [cytosol] <-> nicotinamide [extracellular]
   Evidence: PMID 17928533

1507. HMR_6781
   4-hydroxyphenylpyruvate [cytosol] + H+ [cytosol] <-> 4-hydroxyphenylpyruvate [mitochondria] + H+ [mitochondria]

1508. HMR_7777
   NADP+ [peroxisome] -> NADP+ [cytosol]

1509. HMR_7779
   NADPH [cytosol] -> NADPH [peroxisome]

1510. HMR 1095
   H+ [cytosol] <-> H+ [nucleus]

1511. Transport of Guanosine-5'-Diphosphate, EC 2.1.2.10
   GDP [cytosol] <-> GDP [Golgi apparatus]

1512. HMR_0025
   activation-ppara [nucleus] -> activation-ppara [cytosol]
   Genes: TRIB3 or HMGCS1 or G0S2 or SLC27A1 or GLIPR1 or RGL1 or TIAM2 or PLIN2 or TXNRD1
   Evidence: PMID 12505311, 14999402, 19710929, 17604218, 16476485, 18288277, 16503871, 10529898, 11330046

1513. HMR_0030
   activation-ppara [cytosol] -> activation-ppara [nucleus]
   Genes: FAS or SREBF1 or SCD or PLTP or CBX1 or CPT1A or EHHADH or ACADM or SLC27A1 or FADS2 or PLIN2 or FADS1 or ACSL1 or CPT2 or ACOX1 or ABCA1 or PEX11A or SLC27A4 or ANGPTL4 or FASN or PNPLA2 or DGAT1 or ACACA
   Evidence: PMID 12505311, 14999402, 19710929, 17604218, 16476485, 18288277, 16503871, 10529898, 11330046

1514. HMR_0179
   decanoic acid [extracellular] <-> decanoic acid [cytosol]
   Genes: SLC27A1 or SLC27A3 or FABP5 or SLC27A4
   Evidence: PMID 12856180, 12883891, 11023036, 1554704, 18021224, 4553030, 793184, 8725559, 8781017, 12739169

1515. ATP-Binding Cassette (ABC) Tcdb:3.A.1.211.1, EC 1.3.1.27
   ATP [cytosol] + decanoic acid [cytosol] + H2O [cytosol] -> ADP [cytosol] + decanoic acid [extracellular] + H+ [cytosol] + Pi [cytosol]
   Genes: ABCA1
   Evidence: PMID 16858612

1516. HMR 0191
   tridecylic acid [extracellular] -> tridecylic acid [cytosol]
   Genes: SLC27A1 or SLC27A3 or FABP5 or SLC27A4

1517. HMR 0194
   ATP [cytosol] + H2O [cytosol] + tridecylic acid [cytosol] -> ADP [cytosol] + Pi [cytosol] + tridecylic acid [extracellular]
   Genes: ABCA1

1518. HMR_0195
   myristic acid [extracellular] -> myristic acid [cytosol]
   Genes: SLC27A1 or SLC27A3 or FABP5 or SLC27A4
   Evidence: PMID 12856180, 12883891, 11023036, 1554704, 18021224, 4553030, 793184, 8725559, 8781017, 12739169

1519. HMR_0198
   ATP [cytosol] + H2O [cytosol] + myristic acid [cytosol] -> ADP [cytosol] + myristic acid [extracellular] + Pi [cytosol]
   Genes: ABCA1
   Evidence: PMID 16858612

1520. ATP-Binding Cassette (ABC) Tcdb:3.A.1.211.1, EC 2.3.1.86
   ATP [cytosol] + H2O [cytosol] + myristic acid [cytosol] -> ADP [cytosol] + H+ [cytosol] + myristic acid [extracellular] + Pi [cytosol]
   Genes: ABCA1
   Evidence: PMID 16858612

1521. HMR 0208
   physeteric acid [extracellular] -> physeteric acid [cytosol]
   Genes: SLC27A1 or SLC27A3 or FABP5 or SLC27A4

1522. HMR 0211
   ATP [cytosol] + H2O [cytosol] + physeteric acid [cytosol] -> ADP [cytosol] + physeteric acid [extracellular] + Pi [cytosol]
   Genes: ABCA1

1523. HMR_0212
   pentadecylic acid [extracellular] -> pentadecylic acid [cytosol]
   Genes: SLC27A1 or SLC27A3 or FABP5 or SLC27A4

1524. HMR 0215
   ATP [cytosol] + H2O [cytosol] + pentadecylic acid [cytosol] -> ADP [cytosol] + pentadecylic acid [extracellular] + Pi [cytosol]
   Genes: ABCA1

1525. HMR_0216
   palmitate [extracellular] -> palmitate [cytosol]
   Genes: SLC27A1 or SLC27A3 or FABP5 or SLC27A4
   Evidence: PMID 12883891, 12856180, 11023036, 1554704, 18021224, 4553030, 793184, 8725559, 8781017, 12739169

1526. HMR_0224
   ATP [cytosol] + H2O [cytosol] + palmitate [cytosol] -> ADP [cytosol] + palmitate [extracellular] + Pi [cytosol]
   Genes: ABCA1
   Evidence: PMID 16858612

1527. HMR_8939, EC 6.2.1.-
   Na+ [extracellular] + palmitate [extracellular] -> Na+ [cytosol] + palmitate [cytosol]
   Genes: SLC27A1 or SLC27A3 or SLC27A4

1528. ATP-Binding Cassette (ABC) Tcdb:3.A.1.211.1, EC 1.3.3.6
   ATP [cytosol] + H2O [cytosol] + palmitate [cytosol] -> ADP [cytosol] + H+ [cytosol] + palmitate [extracellular] + Pi [cytosol]
   Genes: ABCA1
   Evidence: PMID 16858612

1529. Transport of Hexadecanoate, EC 6.2.1.3
   ATP [cytosol] + CoA [cytosol] + palmitate [extracellular] -> AMP [cytosol] + palmitoyl-CoA [cytosol] + PPi [cytosol]
   Genes: SLC27A4
   Evidence: PMID 10518211, 20086080, 12856180

1530. HMR_3011
   ATP [cytosol] + H2O [cytosol] + palmitoyl-CoA [cytosol] -> ADP [cytosol] + palmitoyl-CoA [peroxisome] + Pi [cytosol]
   Genes: IDH3G or ABCD1 or SSR4 or BCAP31
   Evidence: PMID 18619829

1531. Transport of Palmitoylcoa into Peroxisomes
   ATP [cytosol] + H2O [cytosol] + palmitoyl-CoA [cytosol] -> ADP [cytosol] + H+ [cytosol] + palmitoyl-CoA [peroxisome] + Pi [cytosol]
   Genes: ABCD1
   Evidence: PMID 18854420, 17039367

1532. ATP-Binding Cassette (ABC) Tcdb:3.A.1.203.3
   ATP [cytosol] + H2O [cytosol] + palmitate [cytosol] -> ADP [cytosol] + H+ [cytosol] + palmitate [peroxisome] + Pi [cytosol]
   Genes: ABCD1
   Evidence: PMID 18619829

1533. HMR_9678
   palmitate [peroxisome] -> palmitate [cytosol]

1534. HMR_0225
   palmitolate [extracellular] -> palmitolate [cytosol]
   Genes: SLC27A1 or SLC27A3 or FABP5 or SLC27A4
   Evidence: PMID 12856180, 12883891, 11023036, 1554704, 18021224, 4553030, 793184, 8725559, 8781017, 12739169

1535. HMR_0231
   ATP [cytosol] + H2O [cytosol] + palmitolate [cytosol] -> ADP [cytosol] + palmitolate [extracellular] + Pi [cytosol]
   Genes: ABCA1
   Evidence: PMID 16858612

1536. ATP-Binding Cassette (ABC) Tcdb:3.A.1.211.1
   ATP [cytosol] + H2O [cytosol] + palmitolate [cytosol] -> ADP [cytosol] + H+ [cytosol] + palmitolate [extracellular] + Pi [cytosol]
   Genes: ABCA1
   Evidence: PMID 16858612

1537. Transport of Hexadecenoate (N-C16:1) via Carnitine Antiport, Mitochondrial, EC 2.7.1.91
   L-carnitine [mitochondria] + palmitolate [cytosol] <-> L-carnitine [cytosol] + palmitolate [mitochondria]
   Evidence: PMID 22041191

1538. HMR_8676
   L-carnitine [cytosol] <-> L-carnitine [extracellular]
   Genes: SLC22A4 or SLC22A5

1539. HMR_8677
   L-carnitine [extracellular] + Na+ [extracellular] -> L-carnitine [cytosol] + Na+ [cytosol]
   Genes: SLC22A15 or SLC22A5

1540. HMR_0158
   butyryl-CoA [mitochondria] + L-carnitine [cytosol] <-> butyryl-CoA [cytosol] + L-carnitine [mitochondria]
   Genes: ELOVL5 or AGPAT4 or TAFAZZIN or LPCAT3 or LPGAT1 or MBOAT7 or ESCO1 or MBOAT2 or OXSM or AGPAT3 or SLC33A1 or ELOVL6 or ESCO2 or LPCAT4 or HYAL3
   Evidence: PMID 14598172, 6361812, 8132483

1541. HMR_2590
   L-carnitine [cytosol] -> L-carnitine [mitochondria]
   Genes: SLC25A20 or SLC22A5
   Evidence: PMID 10460205, 1296165, 16288981, 17466261, 2199597, 6219439, 6361812, 8353366

1542. HMR_3026
   L-carnitine [cytosol] <-> L-carnitine [peroxisome]
   Genes: SLC22A5
   Evidence: PMID 10460205, 1296165, 16288981, 17466261, 2199597, 6219439, 6361812, 8353366

1543. Esterification of Butyrylcoa to Butyrylcarnitine for Transport
   butyryl-CoA + L-carnitine <-> CoA + O-butanoylcarnitine  (peroxisome)
   Genes: CROT
   Evidence: PMID 11356164

1544. Transport of Bytyrylcarnitine from Peroxisomes
   O-butanoylcarnitine [peroxisome] <-> O-butanoylcarnitine [cytosol]
   Genes: SLC25A20

1545. Transport of Bytyrylcarnitine into Mitochondrial Matrix
   O-butanoylcarnitine [cytosol] <-> O-butanoylcarnitine [mitochondria]
   Genes: SLC25A20

1546. Esterification of Of Hexanoylcoa for Transport into Cytosol
   hexanoyl-CoA + L-carnitine <-> CoA + Hexanoyl Carnitine  (peroxisome)
   Genes: CROT

1547. Transport of Hexanoylcarnitine into Cytosol
   Hexanoyl Carnitine [peroxisome] <-> Hexanoyl Carnitine [cytosol]
   Genes: SLC25A20

1548. HMR_2777
   L-carnitine [cytosol] <-> L-carnitine [endoplasmic reticulum]
   Genes: SLC22A5
   Evidence: PMID 10460205, 1296165, 16288981, 17466261, 2199597, 6219439, 6361812, 8353366

1549. L-Carnitine Outward Transport (H+ Antiport)
   H+ [extracellular] + L-carnitine [cytosol] -> H+ [cytosol] + L-carnitine [extracellular]
   Genes: SLC22A4
   Evidence: PMID 12883891

1550. HMR_0236
   margaric acid [extracellular] -> margaric acid [cytosol]
   Genes: SLC27A1 or SLC27A3 or FABP5 or SLC27A4

1551. HMR 0239
   ATP [cytosol] + H2O [cytosol] + margaric acid [cytosol] -> ADP [cytosol] + margaric acid [extracellular] + Pi [cytosol]
   Genes: ABCA1

1552. HMR_0248
   stearate [extracellular] -> stearate [cytosol]
   Genes: SLC27A1 or SLC27A3 or FABP5 or SLC27A4
   Evidence: PMID 12883891, 12856180, 11023036, 1554704, 18021224, 4553030, 793184, 8725559, 8781017, 12739169

1553. HMR 0253
   ATP [cytosol] + H2O [cytosol] + stearate [cytosol] -> ADP [cytosol] + Pi [cytosol] + stearate [extracellular]
   Genes: ABCA1
   Evidence: PMID 16858612

1554. HMR_8941, EC 6.2.1.-
   Na+ [extracellular] + stearate [extracellular] -> Na+ [cytosol] + stearate [cytosol]
   Genes: SLC27A1 or SLC27A3 or SLC27A4

1555. HMR_0262
   oleate [extracellular] -> oleate [cytosol]
   Genes: SLC27A1 or SLC27A3 or FABP5 or SLC27A4
   Evidence: PMID 12883891, 12856180, 11023036, 1554704, 18021224, 4553030, 793184, 8725559, 8781017, 12739169

1556. HMR_0265
   ATP [cytosol] + H2O [cytosol] + oleate [cytosol] -> ADP [cytosol] + oleate [extracellular] + Pi [cytosol]
   Genes: ABCA1
   Evidence: PMID 16858612

1557. HMR_8940, EC 6.2.1.-
   Na+ [extracellular] + oleate [extracellular] -> Na+ [cytosol] + oleate [cytosol]
   Genes: SLC27A1 or SLC27A3 or SLC27A4

1558. ATP-Binding Cassette (ABC) Tcdb:3.A.1.211.1, EC 1.3.3.6
   ATP [cytosol] + H2O [cytosol] + oleate [cytosol] -> ADP [cytosol] + H+ [cytosol] + oleate [extracellular] + Pi [cytosol]
   Genes: ABCA1
   Evidence: PMID 16858612

1559. Uptake of Octadecenoate
   ATP [cytosol] + CoA [cytosol] + oleate [extracellular] -> AMP [cytosol] + oleoyl-CoA [cytosol] + PPi [cytosol]
   Genes: SLC27A4
   Evidence: PMID 10518211, 20086080, 12856180

1560. HMR 0278
   nonadecylic acid [extracellular] -> nonadecylic acid [cytosol]
   Genes: SLC27A1 or SLC27A3 or FABP5 or SLC27A4

1561. HMR 0281
   ATP [cytosol] + H2O [cytosol] + nonadecylic acid [cytosol] -> ADP [cytosol] + nonadecylic acid [extracellular] + Pi [cytosol]
   Genes: ABCA1

1562. HMR 0304
   mead acid [extracellular] -> mead acid [cytosol]
   Genes: SLC27A1 or SLC27A3 or FABP5 or SLC27A4

1563. HMR 0307
   ATP [cytosol] + H2O [cytosol] + mead acid [cytosol] -> ADP [cytosol] + mead acid [extracellular] + Pi [cytosol]
   Genes: ABCA1

1564. HMR 0326
   tricosanoic acid [extracellular] -> tricosanoic acid [cytosol]
   Genes: SLC27A1 or SLC27A3 or FABP5 or SLC27A4

1565. HMR 0329
   ATP [cytosol] + H2O [cytosol] + tricosanoic acid [cytosol] -> ADP [cytosol] + Pi [cytosol] + tricosanoic acid [extracellular]
   Genes: ABCA1

1566. HMR_0336
   nervonic acid [extracellular] -> nervonic acid [cytosol]
   Genes: SLC27A1 or SLC27A3 or FABP5 or SLC27A4

1567. HMR_0339
   ATP [cytosol] + H2O [cytosol] + nervonic acid [cytosol] -> ADP [cytosol] + nervonic acid [extracellular] + Pi [cytosol]
   Genes: ABCA1

1568. HMR_8947, EC 6.2.1.-
   Na+ [extracellular] + nervonic acid [extracellular] -> Na+ [cytosol] + nervonic acid [cytosol]
   Genes: SLC27A1 or SLC27A3 or SLC27A4

1569. Transport of 15-Tetracosenoate, Diffusion
   ATP [cytosol] + H2O [cytosol] + nervonic acid [extracellular] -> ADP [cytosol] + H+ [cytosol] + nervonic acid [cytosol] + Pi [cytosol]
   Genes: SLC27A5 or SLC27A1 or SLC27A2 or SLC27A3 or SLC27A4
   Evidence: PMID 16868315, 17901542, 17495600

1570. HMR 0344
   ximenic acid [extracellular] -> ximenic acid [cytosol]
   Genes: SLC27A1 or SLC27A3 or FABP5 or SLC27A4

1571. HMR 0347
   ATP [cytosol] + H2O [cytosol] + ximenic acid [cytosol] -> ADP [cytosol] + Pi [cytosol] + ximenic acid [extracellular]
   Genes: ABCA1

1572. HMR_0348
   linolenate [extracellular] -> linolenate [cytosol]
   Genes: SLC27A1 or SLC27A3 or FABP5 or SLC27A4
   Evidence: PMID 12883891, 12856180, 11023036, 1554704, 18021224, 4553030, 793184, 8725559, 8781017, 12739169

1573. HMR_0351
   ATP [cytosol] + H2O [cytosol] + linolenate [cytosol] -> ADP [cytosol] + linolenate [extracellular] + Pi [cytosol]
   Genes: ABCA1
   Evidence: PMID 16858612

1574. ATP-Binding Cassette (ABC) Tcdb:3.A.1.211.1
   ATP [cytosol] + H2O [cytosol] + linolenate [cytosol] -> ADP [cytosol] + H+ [cytosol] + linolenate [extracellular] + Pi [cytosol]
   Genes: ABCA1
   Evidence: PMID 16858612

1575. HMR_0352
   stearidonic acid [extracellular] -> stearidonic acid [cytosol]
   Genes: SLC27A1 or SLC27A3 or FABP5 or SLC27A4

1576. HMR_0355
   ATP [cytosol] + H2O [cytosol] + stearidonic acid [cytosol] -> ADP [cytosol] + Pi [cytosol] + stearidonic acid [extracellular]
   Genes: ABCA1

1577. ATP-Binding Cassette (ABC) Tcdb:3.A.1.211.1, EC 1.3.3.6
   ATP [cytosol] + H2O [cytosol] + stearidonic acid [cytosol] -> ADP [cytosol] + H+ [cytosol] + Pi [cytosol] + stearidonic acid [extracellular]
   Genes: ABCA1
   Evidence: PMID 16858612

1578. HMR_0356
   omega-3-arachidonic acid [extracellular] -> omega-3-arachidonic acid [cytosol]
   Genes: SLC27A1 or SLC27A3 or FABP5 or SLC27A4

1579. HMR 0359
   ATP [cytosol] + H2O [cytosol] + omega-3-arachidonic acid [cytosol] -> ADP [cytosol] + omega-3-arachidonic acid [extracellular] + Pi [cytosol]
   Genes: ABCA1

1580. HMR_0444
   glycerol [cytosol] <-> glycerol [extracellular]
   Genes: AQP3 or AQP7B
   Evidence: PMID 9124577

1581. Water And Glycerol Transport by Aqp
   glycerol [extracellular] + H2O [extracellular] <-> glycerol [cytosol] + H2O [cytosol]
   Genes: AQP3

1582. HMR_0446
   glycerol [cytosol] <-> glycerol [mitochondria]
   Evidence: PMID 9124577

1583. HMR_1911
   ATP [cytosol] + cholesterol [cytosol] + H2O [cytosol] -> ADP [cytosol] + cholesterol [extracellular] + Pi [cytosol]
   Genes: ABCA1
   Evidence: PMID 12663868, 16622704, 17404808

1584. HMR_4861
   inositol [cytosol] <-> inositol [extracellular]
   Genes: SLC2A13
   Evidence: PMID 10785372, 1313850, 1992775, 3085711, 7822436, 8240303

1585. HMR_8911
   inositol [extracellular] + Na+ [extracellular] -> inositol [cytosol] + Na+ [cytosol]
   Genes: SLC5A3

1586. HMR_4860
   inositol [cytosol] -> inositol [endoplasmic reticulum]
   Evidence: PMID 10785372, 1313850, 1992775, 3085711, 7822436, 8240303

1587. HMR_8912
   inositol [extracellular] + 2 Na+ [extracellular] -> inositol [cytosol] + 2 Na+ [cytosol]
   Genes: SLC5A3

1588. HMR_9611
   H+ [extracellular] + inositol [extracellular] -> H+ [cytosol] + inositol [cytosol]
   Genes: SLC2A13

1589. HMR_5989
   H+ [extracellular] + zinc [extracellular] -> H+ [cytosol] + zinc [cytosol]
   Genes: SLC7A6 or SLC11A2 or SLC39A8 or SLC39A6 or SLC39A3 or SLC39A1 or SLC39A10
   Evidence: PMID 14530970

1590. HMR_6370
   zinc [cytosol] -> zinc [extracellular]
   Genes: SLC30A1
   Evidence: PMID 12748859

1591. HMR_7629, EC 3.6.3.8
   ATP [cytosol] + 2 Ca2+ [cytosol] + H2O [cytosol] -> ADP [cytosol] + 2 Ca2+ [extracellular] + Pi [cytosol]
   Genes: ATP2C1 or ATP2B4 or ATP2B1 or ATP2A2 or ATP2A1

1592. Na+/Ca2+-NH4+ Antiport
   Ca2+ [extracellular] + 4 Na+ [cytosol] + NH4+ [extracellular] <-> Ca2+ [cytosol] + 4 Na+ [extracellular] + NH4+ [cytosol]
   Genes: SLC24A1
   Evidence: PMID 10484410, 10662833, 11294880, 12379639, 14770312, 9478004

1593. HMR_7631
   Ca2+ [cytosol] + K+ [cytosol] + 4 Na+ [extracellular] -> Ca2+ [extracellular] + K+ [extracellular] + 4 Na+ [cytosol]
   Genes: SLC24A1

1594. HMR_7632
   Ca2+ [cytosol] + 4 Na+ [extracellular] + NH3 [cytosol] -> Ca2+ [extracellular] + 4 Na+ [cytosol] + NH3 [extracellular]
   Genes: SLC24A1

1595. Ca ATPase, EC 3.6.3.6
   ATP [cytosol] + Ca2+ [cytosol] + H2O [cytosol] -> ADP [cytosol] + Ca2+ [extracellular] + H+ [extracellular] + Pi [cytosol]
   Genes: ATP2B4 or ATP2B1
   Evidence: PMID 7876199, 8396145

1596. HMR_7639
   D-aspartate [extracellular] + H+ [extracellular] + K+ [cytosol] + 3 Na+ [extracellular] -> D-aspartate [cytosol] + H+ [cytosol] + K+ [extracellular] + 3 Na+ [cytosol]
   Genes: SLC1A3 or SLC1A1

1597. D-Aspartate Transport, Extracellular
   D-aspartate [cytosol] <-> D-aspartate [extracellular]

1598. HMR_8847
   dehydroepiandrosterone sulfate [extracellular] + HCO3- [cytosol] -> dehydroepiandrosterone sulfate [cytosol] + HCO3- [extracellular]
   Genes: SLCO2B1

1599. HMR_8929
   D-proline [extracellular] + H+ [extracellular] -> D-proline [cytosol] + H+ [cytosol]
   Genes: SLC36A1

1600. D-Proline Transport, Extracellular
   D-proline [cytosol] <-> D-proline [extracellular]

1601. HMR_5046
   cholesterol [lysosome] <-> cholesterol [mitochondria]
   Genes: STARD3

1602. HMR_6332
   ATP [mitochondria] + dADP [cytosol] -> ATP [cytosol] + dADP [mitochondria]
   Genes: SLC25A19
   Evidence: PMID 14598172

1603. HMR_7804
   dADP [mitochondria] + dCDP [cytosol] <-> dADP [cytosol] + dCDP [mitochondria]
   Genes: SLC25A19

1604. HMR_6335
   ADP [mitochondria] + dADP [cytosol] -> ADP [cytosol] + dADP [mitochondria]
   Genes: SLC25A19
   Evidence: PMID 14598172

1605. HMR_7806
   dADP [mitochondria] + dGDP [cytosol] <-> dADP [cytosol] + dGDP [mitochondria]
   Genes: SLC25A19

1606. HMR_7812
   dADP [cytosol] + dUDP [mitochondria] <-> dADP [mitochondria] + dUDP [cytosol]
   Genes: SLC25A19

1607. HMR_7820
   dADP [cytosol] + dTDP [mitochondria] <-> dADP [mitochondria] + dTDP [cytosol]
   Genes: SLC25A19

1608. HMR_7831
   dADP [mitochondria] + dUTP [cytosol] -> dADP [cytosol] + dUTP [mitochondria]
   Genes: SLC25A19

1609. HMR_7838
   dADP [mitochondria] + dTTP [cytosol] -> dADP [cytosol] + dTTP [mitochondria]
   Genes: SLC25A19

1610. HMR_7844
   dADP [mitochondria] + dCTP [cytosol] -> dADP [cytosol] + dCTP [mitochondria]
   Genes: SLC25A19

1611. HMR_7847
   dADP [mitochondria] + dGTP [cytosol] -> dADP [cytosol] + dGTP [mitochondria]
   Genes: SLC25A19

1612. HMR_7854
   dADP [mitochondria] + dATP [cytosol] -> dADP [cytosol] + dATP [mitochondria]
   Genes: SLC25A19

1613. HMR_7808
   dTDP [cytosol] + dUDP [mitochondria] <-> dTDP [mitochondria] + dUDP [cytosol]
   Genes: SLC25A19

1614. HMR_7818
   dGDP [cytosol] + dTDP [mitochondria] <-> dGDP [mitochondria] + dTDP [cytosol]
   Genes: SLC25A19

1615. HMR_7810
   dGDP [cytosol] + dUDP [mitochondria] <-> dGDP [mitochondria] + dUDP [cytosol]
   Genes: SLC25A19

1616. HMR_7824
   dCDP [mitochondria] + dGDP [cytosol] <-> dCDP [cytosol] + dGDP [mitochondria]
   Genes: SLC25A19

1617. HMR_7814
   dCDP [cytosol] + dUDP [mitochondria] <-> dCDP [mitochondria] + dUDP [cytosol]
   Genes: SLC25A19

1618. HMR_7822
   dCDP [cytosol] + dTDP [mitochondria] <-> dCDP [mitochondria] + dTDP [cytosol]
   Genes: SLC25A19

1619. HMR_7830
   dATP [cytosol] + dCDP [mitochondria] -> dATP [mitochondria] + dCDP [cytosol]
   Genes: SLC25A19

1620. HMR_7825
   ADP [mitochondria] + dCDP [cytosol] -> ADP [cytosol] + dCDP [mitochondria]
   Genes: SLC25A19

1621. HMR_7832
   dCDP [mitochondria] + dUTP [cytosol] -> dCDP [cytosol] + dUTP [mitochondria]
   Genes: SLC25A19

1622. HMR_7826
   ATP [mitochondria] + dCDP [cytosol] -> ATP [cytosol] + dCDP [mitochondria]
   Genes: SLC25A19

1623. HMR_7840
   dCDP [mitochondria] + dTTP [cytosol] -> dCDP [cytosol] + dTTP [mitochondria]
   Genes: SLC25A19

1624. HMR_7841
   dCDP [mitochondria] + dCTP [cytosol] -> dCDP [cytosol] + dCTP [mitochondria]
   Genes: SLC25A19

1625. HMR_7852
   dCDP [mitochondria] + dGTP [cytosol] -> dCDP [cytosol] + dGTP [mitochondria]
   Genes: SLC25A19

1626. HMR_7815
   ATP [mitochondria] + dTDP [cytosol] -> ATP [cytosol] + dTDP [mitochondria]
   Genes: SLC25A19

1627. HMR_7827
   dTDP [mitochondria] + dUTP [cytosol] -> dTDP [cytosol] + dUTP [mitochondria]
   Genes: SLC25A19

1628. HMR_7816
   ADP [mitochondria] + dTDP [cytosol] -> ADP [cytosol] + dTDP [mitochondria]
   Genes: SLC25A19

1629. HMR_7836
   dTDP [mitochondria] + dTTP [cytosol] -> dTDP [cytosol] + dTTP [mitochondria]
   Genes: SLC25A19

1630. HMR_7848
   dATP [cytosol] + dTDP [mitochondria] -> dATP [mitochondria] + dTDP [cytosol]
   Genes: SLC25A19

1631. HMR_7850
   dGTP [cytosol] + dTDP [mitochondria] -> dGTP [mitochondria] + dTDP [cytosol]
   Genes: SLC25A19

1632. HMR_6334
   ATP [mitochondria] + dUDP [cytosol] -> ATP [cytosol] + dUDP [mitochondria]
   Genes: SLC25A19
   Evidence: PMID 14598172

1633. HMR_7828
   dUDP [mitochondria] + dUTP [cytosol] -> dUDP [cytosol] + dUTP [mitochondria]
   Genes: SLC25A19

1634. HMR_6337
   ADP [mitochondria] + dUDP [cytosol] -> ADP [cytosol] + dUDP [mitochondria]
   Genes: SLC25A19
   Evidence: PMID 14598172

1635. HMR_7835
   dTTP [cytosol] + dUDP [mitochondria] -> dTTP [mitochondria] + dUDP [cytosol]
   Genes: SLC25A19

1636. HMR_7839
   dATP [cytosol] + dUDP [mitochondria] -> dATP [mitochondria] + dUDP [cytosol]
   Genes: SLC25A19

1637. HMR_7842
   dCTP [cytosol] + dUDP [mitochondria] -> dCTP [mitochondria] + dUDP [cytosol]
   Genes: SLC25A19

1638. HMR_7849
   dGTP [cytosol] + dUDP [mitochondria] -> dGTP [mitochondria] + dUDP [cytosol]
   Genes: SLC25A19

1639. HMR_7829
   dGDP [mitochondria] + dUTP [cytosol] -> dGDP [cytosol] + dUTP [mitochondria]
   Genes: SLC25A19

1640. HMR_6333
   ATP [mitochondria] + dGDP [cytosol] -> ATP [cytosol] + dGDP [mitochondria]
   Genes: SLC25A19
   Evidence: PMID 14598172

1641. HMR_7837
   dGDP [mitochondria] + dTTP [cytosol] -> dGDP [cytosol] + dTTP [mitochondria]
   Genes: SLC25A19

1642. HMR_6336
   ADP [mitochondria] + dGDP [cytosol] -> ADP [cytosol] + dGDP [mitochondria]
   Genes: SLC25A19
   Evidence: PMID 14598172

1643. HMR_7843
   dCTP [cytosol] + dGDP [mitochondria] -> dCTP [mitochondria] + dGDP [cytosol]
   Genes: SLC25A19

1644. HMR_7851
   dGDP [mitochondria] + dGTP [cytosol] -> dGDP [cytosol] + dGTP [mitochondria]
   Genes: SLC25A19

1645. HMR_7853
   dATP [cytosol] + dGDP [mitochondria] -> dATP [mitochondria] + dGDP [cytosol]
   Genes: SLC25A19

1646. HMR_1917
   cholesterol [cytosol] <-> cholesterol [lysosome]
   Genes: HDLBP or NPC1

1647. HMR 1916
   cholesterol [cytosol] <-> cholesterol [Golgi apparatus]
   Genes: HDLBP or NPC1

1648. HMR_8661
   ATP [cytosol] + cholesterol [Golgi apparatus] + H2O [cytosol] -> ADP [cytosol] + cholesterol [cytosol] + Pi [cytosol]
   Genes: ABCA1

1649. Cholesterol Efflux (ATP Depedent)
   ATP [cytosol] + cholesterol [cytosol] + H2O [cytosol] -> ADP [cytosol] + cholesterol [extracellular] + H+ [cytosol] + Pi [cytosol]
   Genes: ABCA1
   Evidence: PMID 10655069, 12600718

1650. Cholesterol Efflux (ATP Depedent), Golgi Apparatus, EC 2.8.2.2
   ATP [cytosol] + cholesterol [Golgi apparatus] + H2O [cytosol] -> ADP [cytosol] + cholesterol [cytosol] + H+ [cytosol] + Pi [cytosol]
   Genes: ABCA1
   Evidence: PMID 10655069, 12600718